One subsystem of AGORA2 Campylobacter jejuni subsp jejuni ICDCCJ07002, a genome-scale metabolic model of Campylobacter jejuni subsp jejuni ICDCCJ07002, version 2.01: 5 reactions and 4 genes.

reaction | equation | compartment | EC | gene rule | PMID
Propanoate:CoA ligase (AMP-forming) irreversible | ATP + H+ + Propionate → Propinol adenylate + Diphosphate | cytosol | - | WP_002855506.1 or H840_RS03775 | -
Propinol Adenylate:Coa Ligase (AMP-Forming) Ec:6.2.1.17 Ec:6.2.1.1 | Propinol adenylate + CoA ⇌ AMP + H+ + Propanoyl-CoA | cytosol | 6.2.1.17 | H840_RS03775 or WP_002855506.1 | -
ATP:(R)-Glycerate 3-Phosphotransferase Ec:2.7.1.31 | ATP + D-glycerate → 3-Phospho-D-glycerate + ADP + H+ | cytosol | 2.7.1.31 | H840_RS01225 | -
Isocitrate:NADP+ Oxidoreductase (Decarboxylating) Ec:1.1.1.42 | Isocitrate + NADP+ ⇌ oxalatosuccinate(3-) + H+ + NADPH | cytosol | 1.1.1.42 | H840_RS0108680 | -
Oxalosuccinate:NADP+ Oxidoreductase (Decarboxylating) Ec:1.1.1.42 | oxalatosuccinate(3-) + H+ → 2-Oxoglutarate + CO2 | cytosol | 1.1.1.42 | H840_RS0108680 | -

Subsystem: Unassigned